tetramethylpyrazine degradation in an organism or community that the file does not name
Subsystem of Generated from BioCyc Pathway/Genome Database (bernardnguyen/RetSynth), a genome-scale metabolic model of an organism or community that the file does not name. It holds 5 reactions and 5 genes.

1. RXN-15015-CPD-15901/NADH/OXYGEN-MOLECULE/PROTON//CPD-15902/NAD.53., EC 1.14.12.-
   2,3,5,6-tetramethylpyrazine + NADH + oxygen + H+ → (Z)-N,N'-(but-2-ene-2,3-diyl)diacetamide + NAD+  (CCO-CYTOSOL)
   Genes: G-17828 and G-17824 and G-17825

2. RXN-15016, EC 3.5.1.-
   (Z)-N,N'-(but-2-ene-2,3-diyl)diacetamide + H2O → N-(3-oxobutan-2-yl)acetamide + acetamide  (CCO-CYTOSOL)
   Genes: G-17826

3. RXN-15017, EC 1.1.1.-
   N-(3-oxobutan-2-yl)acetamide + NADPH + H+ → N-(3-hydroxybutan-2-yl)acetamide + NADP+  (CCO-CYTOSOL)
   Genes: G-17827

4. RXN-15018, EC 3.5.1.-
   N-(3-hydroxybutan-2-yl)acetamide + H2O → 3-amino-2-butanol + acetate  (CCO-CYTOSOL)

5. RXN-15015-CPD-15901/NADPH/OXYGEN-MOLECULE/PROTON//CPD-15902/NADP.55., EC 1.14.12.-
   2,3,5,6-tetramethylpyrazine + NADPH + oxygen + H+ → (Z)-N,N'-(but-2-ene-2,3-diyl)diacetamide + NADP+  (CCO-CYTOSOL)
   Genes: G-17828 and G-17824 and G-17825

Genes: G-17826, G-17828, G-17824, G-17825, G-17827